# De Novo Triacylglycerol Biosynthesis TG(i-24:0/i-24:0/18:0) (SMP0108187, PW109229)

Organism: Rattus norvegicus
Category: Metabolic

## Summary
A triglyceride (TG, triacylglycerol, TAG, or triacylglyceride) is an ester derived from glycerol and three fatty acids. Triglycerides are the main constituents of body fat in humans and other animals, as well as vegetable fat. They are also present in the blood to enable the bidirectional transference of adipose fat and blood glucose from the liver, and are a major component of human skin oils (Wikipedia). De novo biosynthesis of triglycerides is also known as the phosphatidic acid pathway, and it is mainly associated with the liver and adipose tissue. All membrane-localized enzymes are coloured dark green in the image. First, dihydroxyacetone phosphate (or glycerone phosphate) from glycolysis is used by the cytosolic enzyme glycerol-3-phosphate dehydrogenase [NAD(+)] to synthesize sn-glycerol 3-phosphate. Second, the mitochondrial outer membrane enzyme glycerol-3-phosphate acyltransferase esterifies an acyl-group to the sn-1 position of sn-glycerol 3-phosphate to form 1-acyl-sn-glycerol 3-phosphate (lysophosphatidic acid or LPA). The next three steps are localized to the endoplasmic reticulum membrane. The enzyme 1-acyl-sn-glycerol-3-phosphate acyltransferase converts LPA into phosphatidic acid (1,2-diacyl-sn-glycerol 3-phosphate) by esterifying an acyl-group to the sn-2 position of the glycerol backbone. Next, magnesium-dependent phosphatidate phosphatase catalyzes the conversion of phosphatidic acid into diacylglycerol. Last, the enzyme diacylglycerol O-acyltransferase synthesizes triacylglycerol from diacylglycerol and a fatty acyl-CoA.

## Proteins
Glycerol-3-phosphate dehydrogenase [NAD(+)] (Gpd1l, D3ZAP9); Glycerol-3-phosphate acyltransferase 2, mitochondrial (Gpat2, D3ZI76); 1-acylglycerol-3-phosphate O-acyltransferase 1; Lipin 2; Diacylglycerol O-acyltransferase 1 (Dgat1, Q9ERM3)

## Metabolites
Coenzyme A; DG(i-24:0/i-24:0/0:0); Dihydroxyacetone phosphate; Glycerol 3-phosphate; Hydrogen Ion; Isotetracosanoyl-CoA; LPA(i-24:0/0:0); NAD; NADH; PA(i-24:0/i-24:0); Phosphate; Stearoyl-CoA; TG(i-24:0/i-24:0/18:0); Water

## Steps
1. NADH + Dihydroxyacetone phosphate + Hydrogen Ion => NAD + Glycerol 3-phosphate; catalysed by Glycerol-3-phosphate dehydrogenase [NAD(+)], cytoplasmic (Gpd1l)
2. Isotetracosanoyl-CoA + Glycerol 3-phosphate => Coenzyme A + LPA(i-24:0/0:0); catalysed by Glycerol-3-phosphate acyltransferase 2, mitochondrial (Gpat2)
3. Transport: LPA(i-24:0/0:0) [Mitochondrial Outer Membrane] => LPA(i-24:0/0:0) [Endoplasmic Reticulum Membrane]
4. Isotetracosanoyl-CoA + LPA(i-24:0/0:0) => Coenzyme A + PA(i-24:0/i-24:0); catalysed by 1-acylglycerol-3-phosphate O-acyltransferase 1
5. Water + PA(i-24:0/i-24:0) => Phosphate + DG(i-24:0/i-24:0/0:0); catalysed by Lipin 2
6. Stearoyl-CoA + DG(i-24:0/i-24:0/0:0) => Coenzyme A + TG(i-24:0/i-24:0/18:0); catalysed by Diacylglycerol O-acyltransferase (Dgat1)

## Linked pathways
Glycolysis via Dihydroxyacetone phosphate